Alanine, aspartate and glutamate metabolism in Streptomyces cattleya (strain ATCC 35852 / DSM 46488 / JCM 4925 / NBRC 14057 / NRRL 8057)
Subsystem of Path2Models BMID000000142284, a genome-scale metabolic model of Streptomyces cattleya (strain ATCC 35852 / DSM 46488 / JCM 4925 / NBRC 14057 / NRRL 8057). It holds 31 reactions and 74 genes.
The model assigns no subsystems; reactions are grouped by the KEGG pathway of their KEGG reaction, so a group may be only a fragment of its pathway. Arrows are two-way because the pipeline did not curate directions.

1. 5-phosphoribosylamine:diphosphate phospho-alpha-D-ribosyltransferase (glutamate-amidating), EC 2.4.2.14
   H2O + L-glutamine zwitterion + 5-phosphoribosyl diphosphate <=> diphosphate(3-) + 5-phosphonato-D-ribosylaminium(1-) + L-glutamate  (intracellular)
   Genes: SCATT_33430 or MetaCyc_GJCM_3376_MONOMER

2. hydrogen-carbonate:L-glutamine amido-ligase (ADP-forming, carbamate-phosphorylating), EC 6.3.5.5
   H2O + 2 ATP + L-glutamine zwitterion + bicarbonate <=> 2 H(+) + carbamoyl phosphate(2-) + 2 ADP + L-glutamate + phosphate  (intracellular)
   Genes: SCATT_53380 or SCATT_53390 or MetaCyc_GJCM_5388_MONOMER

3. carbamoyl-phosphate:L-aspartate carbamoyltransferase, EC 2.1.3.2
   H(+) + N-carbamoyl-L-aspartate(2-) + phosphate <=> carbamoyl phosphate(2-) + L-aspartate(1-)  (intracellular)
   Genes: SCATT_53350 or MetaCyc_GJCM_5385_MONOMER

4. IMP:L-aspartate ligase (GDP-forming), EC 6.3.4.4
   H(+) + IMP(2-) + L-aspartate(1-) + GTP <=> 2 H(+) + GDP(2-) + N(6)-(1,2-dicarboxylatoethyl)-AMP(4-) + phosphate  (intracellular)
   Genes: SCATT_33240 or MetaCyc_GJCM_3355_MONOMER

5. N6-(1,2-dicarboxyethyl)AMP AMP-lyase (fumarate-forming), EC 4.3.2.2
   AMP + fumarate(2-) <=> N(6)-(1,2-dicarboxylatoethyl)-AMP(4-)  (intracellular)
   Genes: SCATT_03710 or MetaCyc_GJCM_359_MONOMER

6. L-aspartate:L-glutamine amido-ligase (AMP-forming), EC 6.3.5.4
   H2O + ATP + L-glutamine zwitterion + L-aspartate(1-) <=> H(+) + diphosphate(3-) + AMP + L-asparagine zwitterion + L-glutamate  (intracellular)
   Genes: SCATT_00780 or SCATT_26430 or SCATT_42700 or SCATT_p05640 or SCATT_11490 or SCATT_11500 or MetaCyc_GJCM_75_MONOMER or MetaCyc_GJCM_2673_MONOMER or MetaCyc_GJCM_4320_MONOMER

7. L-Asparagine amidohydrolase, EC 3.5.1.1, 3.5.1.38, 3.5.5.4
   NH4(+) + L-aspartate(1-) <=> L-asparagine zwitterion + H2O  (intracellular)
   Genes: SCATT_p05640 or SCATT_00780 or SCATT_26430 or SCATT_42700 or MetaCyc_GJCM_7036_MONOMER or MetaCyc_GJCM_2552_MONOMER

8. L-aspartate:ammonia ligase (AMP-forming), EC 6.3.1.1, 6.3.5.4
   H(+) + diphosphate(3-) + AMP + L-asparagine zwitterion <=> NH4(+) + ATP + L-aspartate(1-)  (intracellular)
   Genes: SCATT_00780 or SCATT_26430 or SCATT_42700 or SCATT_p05640 or MetaCyc_GJCM_75_MONOMER or MetaCyc_GJCM_2673_MONOMER or MetaCyc_GJCM_4320_MONOMER

9. aspartate racemase, EC 5.1.1.13
   D-aspartate(1-) <=> L-aspartate(1-)  (intracellular)
   Genes: SCATT_26630 or MetaCyc_GJCM_2692_MONOMER

10. L-Aspartic acid:oxygen oxidoreductase (deaminating), EC 1.4.3.15, 1.4.3.16, 1.4.3.2
   H2O + dioxygen + L-aspartate(1-) <=> NH4(+) + hydrogen peroxide + oxaloacetate  (intracellular)
   Genes: SCATT_26100

11. L-Alanine:NAD+ oxidoreductase (deaminating), EC 1.4.1.1
   H2O + L-alanine zwitterion + NAD(+) <=> H(+) + NADH(2-) + NH4(+) + pyruvate  (intracellular)
   Genes: SCATT_09690 or SCATT_38520 or MetaCyc_GJCM_967_MONOMER

12. Succinate-semialdehyde:NAD+ oxidoreductase, EC 1.2.1.16, 1.2.1.24
   2 H(+) + NADH(2-) + succinate(2-) <=> 4-oxobutanoate + H2O + NAD(+)  (intracellular)
   Genes: SCATT_36630 or SCATT_54180

13. L-glutamate:NAD+ oxidoreductase (transaminating), EC 1.4.1.14
   H(+) + NADH(2-) + 2-oxoglutarate + L-glutamine zwitterion <=> NAD(+) + 2 L-glutamate  (intracellular)
   Genes: SCATT_11490 or SCATT_11500 or SCATT_19950 or SCATT_48910 or SCATT_58150 or SCATT_00780 or SCATT_26430 or SCATT_42700 or MetaCyc_GJCM_1145_MONOMER or MetaCyc_GJCM_1146_MONOMER

14. L-Aspartate:2-oxoglutarate aminotransferase, EC 2.6.1.1
   oxaloacetate + L-glutamate <=> 2-oxoglutarate + L-aspartate(1-)  (intracellular)
   Genes: SCATT_48910 or MetaCyc_GJCM_7309_MONOMER or MetaCyc_GJCM_1056_MONOMER or MetaCyc_GJCM_3589_MONOMER or MetaCyc_GJCM_4562_MONOMER

15. L-Alanine:2-oxoglutarate aminotransferase, EC 2.6.1.2
   pyruvate + L-glutamate <=> 2-oxoglutarate + L-alanine zwitterion  (intracellular)
   Genes: SCATT_38520 or SCATT_09690

16. L-Glutamate:NADP+ oxidoreductase (transaminating), EC 1.4.1.13
   H(+) + 2-oxoglutarate + L-glutamine zwitterion + NADPH <=> NADP(+) + 2 L-glutamate  (intracellular)
   Genes: SCATT_11490 or SCATT_11500 or SCATT_19950 or SCATT_48910 or SCATT_58150 or SCATT_00780 or SCATT_26430 or SCATT_42700 or MetaCyc_GJCM_1145_MONOMER or MetaCyc_GJCM_1146_MONOMER

17. L-glutamate:NAD+ oxidoreductase (deaminating), EC 1.4.1.2, 1.4.1.3, 1.4.1.4
   H2O + NAD(+) + L-glutamate <=> H(+) + NADH(2-) + NH4(+) + 2-oxoglutarate  (intracellular)
   Genes: SCATT_19950 or SCATT_58150 or SCATT_11490 or SCATT_11500 or SCATT_48910 or MetaCyc_GJCM_2018_MONOMER

18. L-Glutamate:NADP+ oxidoreductase (deaminating), EC 1.4.1.13, 1.4.1.2, 1.4.1.3, 1.4.1.4
   H2O + NADP(+) + L-glutamate <=> H(+) + NH4(+) + 2-oxoglutarate + NADPH  (intracellular)
   Genes: SCATT_58150 or SCATT_11490 or SCATT_11500 or SCATT_19950 or SCATT_48910 or MetaCyc_GJCM_1145_MONOMER or MetaCyc_GJCM_1146_MONOMER or MetaCyc_GJCM_5862_MONOMER or MetaCyc_GJCM_5961_MONOMER or MetaCyc_GJCM_465_MONOMER

19. 4-aminobutanoate:2-oxoglutarate aminotransferase, EC 2.6.1.19
   4-oxobutanoate + L-glutamate <=> 4-aminobutanoate + 2-oxoglutarate  (intracellular)
   Genes: SCATT_44670 or SCATT_48370 or MetaCyc_GJCM_4514_MONOMER

20. L-glutamate 1-carboxy-lyase (4-aminobutanoate-forming), EC 4.1.1.15, 4.1.1.19
   H(+) + L-glutamate <=> CO(2) + 4-aminobutanoate  (intracellular)
   Genes: SCATT_p11640 or MetaCyc_GJCM_6448_MONOMER or MetaCyc_GJCM_6530_MONOMER

21. 4-aminobutyrate transaminase (pyruvate dependent), EC 2.6.1.-, 2.6.1.96
   4-oxobutanoate + L-alanine zwitterion <=> 4-aminobutanoate + pyruvate  (intracellular)
   Genes: SCATT_44670 or SCATT_48370

22. L-Alanine:glyoxylate aminotransferase, EC 2.6.1.44
   pyruvate + glycine <=> L-alanine zwitterion + glyoxylate  (intracellular)
   Genes: SCATT_09690 or SCATT_38520

23. L-alanine:oxaloacetate aminotransferase, EC 2.6.1.12
   pyruvate + L-aspartate(1-) <=> L-alanine zwitterion + oxaloacetate  (intracellular)
   Genes: SCATT_09690 or SCATT_38520

24. L-Glutamate:ammonia ligase (ADP-forming), EC 6.3.1.2
   H(+) + L-glutamine zwitterion + ADP + phosphate <=> NH4(+) + ATP + L-glutamate  (intracellular)
   Genes: SCATT_10870 or SCATT_13170 or SCATT_13410 or SCATT_51870 or SCATT_p10840 or MetaCyc_GJCM_1086_MONOMER or MetaCyc_GJCM_1315_MONOMER or MetaCyc_GJCM_1339_MONOMER or MetaCyc_GJCM_5236_MONOMER

25. L-Glutamine amidohydrolase, EC 1.4.1.13, 1.4.7.1, 3.5.1.2, 3.5.1.38, 4.3.3.6, 6.3.5.4, 6.3.5.5
   H2O + L-glutamine zwitterion <=> NH4(+) + L-glutamate  (intracellular)
   Genes: SCATT_p10840 or SCATT_10870 or SCATT_13170 or SCATT_13410 or SCATT_51870 or MetaCyc_GJCM_6527_MONOMER or MetaCyc_GJCM_75_MONOMER or MetaCyc_GJCM_1145_MONOMER or MetaCyc_GJCM_1146_MONOMER or MetaCyc_GJCM_2673_MONOMER or MetaCyc_GJCM_4320_MONOMER

26. (S)-1-pyrroline-5-carboxylate:NAD+ oxidoreductase, EC 1.5.1.-, 1.5.1.12
   2 H2O + (S)-1-pyrroline-5-carboxylate + NAD(+) <=> H(+) + NADH(2-) + L-glutamate  (intracellular)
   Genes: SCATT_43400

27. (S)-1-pyrroline-5-carboxylate:NADP+ oxidoreductase, EC 1.5.1.12
   2 H2O + (S)-1-pyrroline-5-carboxylate + NADP(+) <=> H(+) + NADPH + L-glutamate  (intracellular)
   Genes: SCATT_43400 or MetaCyc_GJCM_4391_MONOMER

28. L-glutamine:D-fructose-6-phosphate isomerase (deaminating), EC 2.6.1.16
   L-glutamine zwitterion + beta-D-fructofuranose 6-phosphate(2-) <=> 2-ammonio-2-deoxy-D-glucopyranose 6-phosphate(1-) + L-glutamate  (intracellular)
   Genes: SCATT_18540 or SCATT_36250 or SCATT_40860 or MetaCyc_GJCM_1867_MONOMER or MetaCyc_GJCM_3663_MONOMER or MetaCyc_GJCM_4130_MONOMER

29. Succinate-semialdehyde:NADP+ oxidoreductase, EC 1.2.1.16, 1.2.1.79
   2 H(+) + succinate(2-) + NADPH <=> 4-oxobutanoate + H2O + NADP(+)  (intracellular)
   Genes: SCATT_36630 or SCATT_54180 or MetaCyc_GJCM_6295_MONOMER or MetaCyc_GJCM_3704_MONOMER or MetaCyc_GJCM_5468_MONOMER

30. L-Citrulline:L-aspartate ligase (AMP-forming), EC 6.3.4.5
   H(+) + diphosphate(3-) + AMP + (N(omega)-L-arginino)succinate(1-) <=> L-citrulline zwitterion + ATP + L-aspartate(1-)  (intracellular)
   Genes: SCATT_p13750 or MetaCyc_GJCM_6238_MONOMER

31. 2-(Nomega-L-arginino)succinate arginine-lyase (fumarate-forming), EC 4.3.2.1
   L-argininium(1+) + fumarate(2-) <=> (N(omega)-L-arginino)succinate(1-)  (intracellular)
   Genes: SCATT_52510 or MetaCyc_GJCM_5297_MONOMER

Genes: SCATT_33430, MetaCyc_GJCM_3376_MONOMER, SCATT_03710, MetaCyc_GJCM_359_MONOMER, SCATT_33240, MetaCyc_GJCM_3355_MONOMER, SCATT_53380, SCATT_53390, MetaCyc_GJCM_5388_MONOMER, SCATT_53350, MetaCyc_GJCM_5385_MONOMER, SCATT_00780, SCATT_26430, SCATT_42700, SCATT_p05640, SCATT_11490, SCATT_11500, MetaCyc_GJCM_75_MONOMER, MetaCyc_GJCM_2673_MONOMER, MetaCyc_GJCM_4320_MONOMER, MetaCyc_GJCM_7036_MONOMER, MetaCyc_GJCM_2552_MONOMER, SCATT_26630, MetaCyc_GJCM_2692_MONOMER, SCATT_26100, SCATT_48910, MetaCyc_GJCM_7309_MONOMER, MetaCyc_GJCM_1056_MONOMER, MetaCyc_GJCM_3589_MONOMER, MetaCyc_GJCM_4562_MONOMER, SCATT_p13750, MetaCyc_GJCM_6238_MONOMER, SCATT_52510, MetaCyc_GJCM_5297_MONOMER, SCATT_38520, SCATT_09690, MetaCyc_GJCM_967_MONOMER, SCATT_36630, SCATT_54180, MetaCyc_GJCM_6295_MONOMER, MetaCyc_GJCM_3704_MONOMER, MetaCyc_GJCM_5468_MONOMER, SCATT_19950, SCATT_58150, MetaCyc_GJCM_1145_MONOMER, MetaCyc_GJCM_1146_MONOMER, MetaCyc_GJCM_2018_MONOMER, MetaCyc_GJCM_5862_MONOMER, MetaCyc_GJCM_5961_MONOMER, MetaCyc_GJCM_465_MONOMER, SCATT_44670, SCATT_48370, MetaCyc_GJCM_4514_MONOMER, SCATT_p11640, MetaCyc_GJCM_6448_MONOMER, MetaCyc_GJCM_6530_MONOMER, SCATT_10870, SCATT_13170, SCATT_13410, SCATT_51870, SCATT_p10840, MetaCyc_GJCM_1086_MONOMER, MetaCyc_GJCM_1315_MONOMER, MetaCyc_GJCM_1339_MONOMER, MetaCyc_GJCM_5236_MONOMER, MetaCyc_GJCM_6527_MONOMER, SCATT_43400, MetaCyc_GJCM_4391_MONOMER, SCATT_18540, SCATT_36250, SCATT_40860, MetaCyc_GJCM_1867_MONOMER, MetaCyc_GJCM_3663_MONOMER, MetaCyc_GJCM_4130_MONOMER